Pathway: Metabolic pathways - Acinetobacter baumannii AbH12O-A2 (part 8 of 8)
KEGG pathway abk01100
Organism: Acinetobacter baumannii AbH12O-A2 (Prokaryotes > Bacteria > other Gammaproteobacteria > Acinetobacter)
The steps and any description are KEGG's general ones. This genome's genes are matched to them by orthology.

Further reactions
1-Aminocyclopropane-1-carboxylate <=> 2-Oxobutanoate. 1-Aminocyclopropane-1-carboxylate + H2O <=> 2-Oxobutanoate + Ammonia (R00997, EC 3.5.99.7). Catalysed by 1-aminocyclopropane-1-carboxylate deaminase: LX00_03590.
Ethanolamine <=> Acetaldehyde. Ethanolamine <=> Acetaldehyde + Ammonia (R00749, EC 4.3.1.7). Catalysed by ethanolamine ammonia-lyase large subunit: LX00_11395; ethanolamine ammonia-lyase small subunit: LX00_11400.
CDP-diacylglycerol <=> Phosphatidylglycerophosphate. CDP-diacylglycerol + sn-Glycerol 3-phosphate <=> CMP + Phosphatidylglycerophosphate (R01801, EC 2.7.8.5). Catalysed by CDP-diacylglycerol---glycerol-3-phosphate 3-phosphatidyltransferase: LX00_01650.
Phosphatidylglycerophosphate <=> Phosphatidylglycerol. Phosphatidylglycerophosphate + H2O <=> Phosphatidylglycerol + Orthophosphate (R02029, EC 3.1.3.27). Catalysed by phosphatidylglycerophosphatase A: LX00_18325; phosphatidylglycerophosphatase B: LX00_14670.
Cardiolipin <=> Phosphatidylglycerol. Phosphatidylglycerol + Phosphatidylethanolamine <=> Cardiolipin + Ethanolamine (R11062, EC 2.7.8.-). Catalysed by cardiolipin synthase C: LX00_09015, LX00_16055.
D-Glucose 6-phosphate <=> D-Fructose 6-phosphate (R00771, EC 5.3.1.9). Catalysed by glucose-6-phosphate isomerase: LX00_00530.
Glutathione <=> Cys-Gly. Glutathione + H2O <=> Cys-Gly + L-Glutamate (R00494, EC 3.4.19.13). Catalysed by gamma-glutamyltranspeptidase / glutathione hydrolase: LX00_04545.
Cys-Gly <=> Glycine + L-Cysteine. Cys-Gly + H2O <=> L-Cysteine + Glycine (R00899, EC 3.4.11.1, 3.4.11.2, 3.4.13.-). Catalysed by leucyl aminopeptidase: LX00_01240; aminopeptidase N: LX00_11340; dipeptidase D: LX00_12295.
Glutathione <=> (5-L-Glutamyl)-L-amino acid. Glutathione + L-Amino acid <=> Cys-Gly + (5-L-Glutamyl)-L-amino acid (R01262, EC 2.3.2.2). Catalysed by gamma-glutamyltranspeptidase / glutathione hydrolase: LX00_04545.
Glutathione <=> R-S-Glutathione. RX + Glutathione <=> Halide + R-S-Glutathione (R03522, EC 2.5.1.18). Catalysed by glutathione S-transferase: LX00_00850, LX00_02105, LX00_05760, LX00_05775, LX00_07175, LX00_07570, LX00_11335.
R-S-Glutathione <=> R-S-Cysteinylglycine. R-S-Glutathione + H2O <=> R-S-Cysteinylglycine + L-Glutamate (R03916, EC 2.3.2.2). Catalysed by gamma-glutamyltranspeptidase / glutathione hydrolase: LX00_04545.
R-S-Cysteinylglycine <=> S-Substituted L-cysteine. R-S-Cysteinylglycine + H2O <=> S-Substituted L-cysteine + Glycine (R04951, EC 3.4.11.1, 3.4.11.2, 3.4.13.-). Catalysed by leucyl aminopeptidase: LX00_01240; aminopeptidase N: LX00_11340; dipeptidase D: LX00_12295.
Glutathione disulfide <=> Glutathione. Hydrogen peroxide + 2 Glutathione <=> Glutathione disulfide + 2 H2O (R00274, EC 1.11.1.9). Catalysed by glutathione peroxidase: LX00_00950, LX00_07465.
L-Fuculose 1-phosphate <=> Glycerone phosphate. L-Fuculose 1-phosphate <=> Glycerone phosphate + (S)-Lactaldehyde (R02262, EC 4.1.2.17). Catalysed by L-fuculose-phosphate aldolase: LX00_01175.
(R)-2,3-Dihydroxypropane-1-sulfonate <=> (2R)-3-Sulfolactate. (R)-2,3-Dihydroxypropane-1-sulfonate + 2 NAD+ + H2O <=> (2R)-3-Sulfolactate + 2 NADH + 2 H+ (R09545, EC 1.1.1.308). Catalysed by sulfopropanediol 3-dehydrogenase: LX00_09300.
Nitroalkane <=> Nitrite. Ethylnitronate + Oxygen + Reduced FMN <=> Acetaldehyde + Nitrite + FMN + H2O (R00025, EC 1.13.12.16). Catalysed by nitronate monooxygenase: LX00_13595.
(R)-Malate <=> Pyruvate. (R)-Malate + NAD+ <=> Pyruvate + CO2 + NADH + H+ (R00215, EC 1.1.1.83). Catalysed by tartrate dehydrogenase/decarboxylase / D-malate dehydrogenase: LX00_04250.
4-Hydroxy-2-oxoglutarate <=> Glyoxylate. 4-Hydroxy-2-oxoglutarate <=> Pyruvate + Glyoxylate (R00470, EC 4.1.3.42). Catalysed by 2-dehydro-3-deoxyphosphogluconate aldolase / (4S)-4-hydroxy-2-oxoglutarate aldolase: LX00_02520.
L-Asparagine <=> L-Aspartate. L-Asparagine + H2O <=> L-Aspartate + Ammonia (R00485, EC 3.5.1.1, 3.5.1.38). Catalysed by L-asparaginase: LX00_02210; glutamin-(asparagin-)ase: LX00_07445.
ITP <=> IMP. ITP + H2O <=> IMP + Diphosphate (R00720, EC 3.6.1.66). Catalysed by XTP/dITP diphosphohydrolase: LX00_02435; nucleoside triphosphate diphosphatase: LX00_02870.
ITP <=> IDP. ATP + IDP <=> ADP + ITP (R00722, EC 2.7.4.6). Catalysed by nucleoside-diphosphate kinase: LX00_02580.
Ethanol <=> Acetaldehyde. Ethanol + NADP+ <=> Acetaldehyde + NADPH + H+ (R00746, EC 1.1.1.2). Catalysed by alcohol/geraniol dehydrogenase (NADP+): LX00_18530; alcohol dehydrogenase (NADP+): LX00_09640.
Ethanol <=> Acetaldehyde. Ethanol + NAD+ <=> Acetaldehyde + NADH + H+ (R00754, EC 1.1.1.1). Catalysed by alcohol dehydrogenase: LX00_11120, LX00_14600; S-(hydroxymethyl)glutathione dehydrogenase / alcohol dehydrogenase: LX00_09040; alcohol dehydrogenase: LX00_11370.
ADP-ribose <=> D-Ribose 5-phosphate. ADP-ribose + H2O <=> AMP + D-Ribose 5-phosphate (R01054, EC 3.6.1.13, 3.6.1.-). Catalysed by ADP-ribose diphosphatase: LX00_01345.
Histamine <=> L-Histidine. L-Histidine <=> Histamine + CO2 (R01167, EC 4.1.1.22). Catalysed by histidine decarboxylase: LX00_13110.
O-Acetyl-L-homoserine <=> L-Homocysteine. O-Acetyl-L-homoserine + Hydrogen sulfide <=> L-Homocysteine + Acetate (R01287, EC 2.5.1.49). Catalysed by O-acetylhomoserine (thiol)-lyase: LX00_17295.
Acyl-[acyl-carrier protein] <=> trans-2,3-Dehydroacyl-[acyl-carrier protein]. Acyl-[acyl-carrier protein] + NADP+ <=> trans-2,3-Dehydroacyl-[acyl-carrier protein] + NADPH + H+ (R01404, EC 1.3.1.10). Catalysed by enoyl-[acyl-carrier protein] reductase I: LX00_02660.
D-Xylonate <=> 2-Dehydro-3-deoxy-D-xylonate. D-Xylonate <=> 2-Dehydro-3-deoxy-D-xylonate + H2O (R02429, EC 4.2.1.82). Catalysed by xylonate dehydratase: LX00_09680.
Cob(I)alamin <=> Cobamide coenzyme. ATP + Cob(I)alamin <=> Triphosphate + Cobamide coenzyme (R01492, EC 2.5.1.17). Catalysed by cob(I)alamin adenosyltransferase: LX00_15700.
Deoxycytidine <=> dCMP. dCMP + H2O <=> Deoxycytidine + Orthophosphate (R01664, EC 3.1.3.5). Catalysed by 5'-nucleotidase: LX00_08940; 5'/3'-nucleotidase: LX00_13290.
Pyridoxal <=> Pyridoxamine. Pyridoxamine + H2O + Oxygen <=> Pyridoxal + Ammonia + Hydrogen peroxide (R01710, EC 1.4.3.5). Catalysed by pyridoxamine 5'-phosphate oxidase: LX00_17940.
Pyridoxal <=> Pyridoxine. Pyridoxine + Oxygen <=> Pyridoxal + Hydrogen peroxide (R01711, EC 1.4.3.5). Catalysed by pyridoxamine 5'-phosphate oxidase: LX00_17940.
(R)-S-Lactoylglutathione <=> (R)-Lactate. (R)-S-Lactoylglutathione + H2O <=> Glutathione + (R)-Lactate (R01736, EC 3.1.2.6). Catalysed by hydroxyacylglutathione hydrolase: LX00_01995, LX00_11835.
2-Keto-D-gluconic acid <=> D-Gluconic acid. D-Gluconic acid + NADP+ <=> 2-Keto-D-gluconic acid + NADPH + H+ (R01739, EC 1.1.1.215). Catalysed by glyoxylate/hydroxypyruvate/2-ketogluconate reductase: LX00_12180.
O-Acetyl-L-homoserine <=> L-Homoserine. Acetyl-CoA + L-Homoserine <=> CoA + O-Acetyl-L-homoserine (R01776, EC 2.3.1.31). Catalysed by homoserine O-acetyltransferase/O-succinyltransferase: LX00_02450.
Quinate <=> 3-Dehydroquinate. Quinate + PQQ <=> PQQH2 + 3-Dehydroquinate (R01873, EC 1.1.5.8). Catalysed by quinate dehydrogenase (quinone): LX00_10075.
O-Acetyl-L-homoserine <=> L-Homocysteine. O-Acetyl-L-homoserine + Thiosulfate + Thioredoxin + H+ <=> L-Homocysteine + Sulfite + Thioredoxin disulfide + Acetate (R02026). Catalysed by O-acetylhomoserine (thiol)-lyase: LX00_17295.
Arachidonate <=> Phosphatidylcholine. Phosphatidylcholine + H2O <=> 1-Acyl-sn-glycero-3-phosphocholine + Arachidonate (R01317, EC 3.1.1.4). Catalysed by phospholipase A1/A2: LX00_10270.
Nicotinamide-beta-riboside <=> Nicotinamide D-ribonucleotide. Nicotinamide D-ribonucleotide + H2O <=> Nicotinamide-beta-riboside + Orthophosphate (R02323, EC 3.1.3.5). Catalysed by 5'-nucleotidase: LX00_08940; 5'/3'-nucleotidase: LX00_13290.
Nicotinamide D-ribonucleotide <=> NAD+. NAD+ + H2O <=> AMP + Nicotinamide D-ribonucleotide (R00103, EC 3.6.1.22, 3.6.1.9). Catalysed by NAD+ diphosphatase: LX00_05325; nucleoside triphosphate diphosphatase: LX00_02870.
Nicotinamide D-ribonucleotide <=> Nicotinamide. Nicotinamide D-ribonucleotide + Diphosphate <=> Nicotinamide + 5-Phospho-alpha-D-ribose 1-diphosphate (R01271, EC 2.4.2.12). Catalysed by nicotinamide phosphoribosyltransferase: LX00_09600.
Nicotinamide D-ribonucleotide <=> Nicotinate D-ribonucleotide. Nicotinamide D-ribonucleotide + H2O <=> Nicotinate D-ribonucleotide + Ammonia (R02322, EC 3.5.1.42). Catalysed by nicotinamide-nucleotide amidase: LX00_05720, LX00_07035.
Deoxyuridine <=> dUMP. dUMP + H2O <=> Deoxyuridine + Orthophosphate (R02102, EC 3.1.3.5). Catalysed by 5'-nucleotidase: LX00_08940; 5'/3'-nucleotidase: LX00_13290.
(R)-S-Lactoylglutathione <=> Methylglyoxal. (R)-S-Lactoylglutathione <=> Glutathione + Methylglyoxal (R02530, EC 4.4.1.5). Catalysed by lactoylglutathione lyase: LX00_13265.
beta-D-Fructose 6-phosphate <=> alpha-D-Glucose 6-phosphate. alpha-D-Glucose 6-phosphate <=> beta-D-Fructose 6-phosphate (R02740, EC 5.3.1.9). Catalysed by glucose-6-phosphate isomerase: LX00_00530.
3-Oxoacyl-[acyl-carrier protein] <=> (3R)-3-Hydroxyacyl-[acyl-carrier protein]. (3R)-3-Hydroxyacyl-[acyl-carrier protein] + NADP+ <=> 3-Oxoacyl-[acyl-carrier protein] + NADPH + H+ (R02767, EC 1.1.1.100). Catalysed by 3-oxoacyl-[acyl-carrier protein] reductase: LX00_03815, LX00_07160, LX00_09970, fabG.
(3R)-3-Hydroxyacyl-[acyl-carrier protein] <=> trans-2,3-Dehydroacyl-[acyl-carrier protein]. (3R)-3-Hydroxyacyl-[acyl-carrier protein] <=> trans-2,3-Dehydroacyl-[acyl-carrier protein] + H2O (R10208, EC 4.2.1.59). Catalysed by 3-hydroxyacyl-[acyl-carrier-protein] dehydratase: LX00_10825.
UDP-N-acetylmuramoyl-L-alanine <=> UDP-N-acetylmuramoyl-L-alanyl-D-glutamate. ATP + UDP-N-acetylmuramoyl-L-alanine + D-Glutamate <=> ADP + Orthophosphate + UDP-N-acetylmuramoyl-L-alanyl-D-glutamate (R02783, EC 6.3.2.9). Catalysed by UDP-N-acetylmuramoylalanine--D-glutamate ligase: murD (LX00_01320).
UDP-N-acetylmuramoyl-L-alanyl-gamma-D-glutamyl-L-lysine <=> UDPMurNAc(oyl-L-Ala-D-gamma-Glu-L-Lys-D-Ala-D-Ala). ATP + UDP-N-acetylmuramoyl-L-alanyl-gamma-D-glutamyl-L-lysine + D-Alanyl-D-alanine <=> ADP + Orthophosphate + UDPMurNAc(oyl-L-Ala-D-gamma-Glu-L-Lys-D-Ala-D-Ala) (R04573, EC 6.3.2.10). Catalysed by UDP-N-acetylmuramoyl-tripeptide--D-alanyl-D-alanine ligase: LX00_17165.
UDPMurNAc(oyl-L-Ala-D-gamma-Glu-L-Lys-D-Ala-D-Ala) <=> MurAc(oyl-L-Ala-D-gamma-Glu-L-Lys-D-Ala-D-Ala)-diphospho-undecaprenol. UDPMurNAc(oyl-L-Ala-D-gamma-Glu-L-Lys-D-Ala-D-Ala) + di-trans,poly-cis-Undecaprenyl phosphate <=> UMP + MurAc(oyl-L-Ala-D-gamma-Glu-L-Lys-D-Ala-D-Ala)-diphospho-undecaprenol (R05629, EC 2.7.8.13). Catalysed by phospho-N-acetylmuramoyl-pentapeptide-transferase: LX00_17160.
MurAc(oyl-L-Ala-D-gamma-Glu-L-Lys-D-Ala-D-Ala)-diphospho-undecaprenol <=> Undecaprenyl-diphospho-N-acetylmuramoyl-(N-acetylglucosamine)-L-alanyl-gamma-D-glutamyl-L-lysyl-D-alanyl-D-alanine. MurAc(oyl-L-Ala-D-gamma-Glu-L-Lys-D-Ala-D-Ala)-diphospho-undecaprenol + UDP-N-acetyl-alpha-D-glucosamine <=> Undecaprenyl-diphospho-N-acetylmuramoyl-(N-acetylglucosamine)-L-alanyl-gamma-D-glutamyl-L-lysyl-D-alanyl-D-alanine + UDP (R05662, EC 2.4.1.227). Catalysed by UDP-N-acetylglucosamine--N-acetylmuramyl-(pentapeptide) pyrophosphoryl-undecaprenol N-acetylglucosamine transferase: murG.
XTP <=> Xanthosine 5'-phosphate. XTP + H2O <=> Xanthosine 5'-phosphate + Diphosphate (R02720, EC 3.6.1.66). Catalysed by XTP/dITP diphosphohydrolase: LX00_02435.
Pantetheine <=> Pantetheine 4'-phosphate. ATP + Pantetheine <=> ADP + Pantetheine 4'-phosphate (R02971, EC 2.7.1.33). Catalysed by type III pantothenate kinase: LX00_03695.
UDP-N-acetylmuramoyl-L-alanine <=> UDP-N-acetylmuramate. ATP + UDP-N-acetylmuramate + L-Alanine <=> ADP + Orthophosphate + UDP-N-acetylmuramoyl-L-alanine (R03193, EC 6.3.2.8). Catalysed by UDP-N-acetylmuramate--alanine ligase: murC (LX00_18025).
2-Carboxy-2,5-dihydro-5-oxofuran-2-acetate <=> 3-Carboxy-cis,cis-muconate (R03307, EC 5.5.1.2). Catalysed by 3-carboxy-cis,cis-muconate cycloisomerase: LX00_10120.
3-Carboxy-cis,cis-muconate <=> 3,4-Dihydroxybenzoate. 3,4-Dihydroxybenzoate + Oxygen <=> 3-Carboxy-cis,cis-muconate (R01631, EC 1.13.11.3). Catalysed by protocatechuate 3,4-dioxygenase, alpha subunit: LX00_10095; protocatechuate 3,4-dioxygenase, beta subunit: LX00_10100.
2-Carboxy-2,5-dihydro-5-oxofuran-2-acetate <=> 2-Oxo-2,3-dihydrofuran-5-acetate. 2-Carboxy-2,5-dihydro-5-oxofuran-2-acetate <=> 2-Oxo-2,3-dihydrofuran-5-acetate + CO2 (R03470, EC 4.1.1.44). Catalysed by 4-carboxymuconolactone decarboxylase: LX00_06760, LX00_09645, LX00_10105, LX00_12605.
3'-AMP <=> Adenosine. 3'-AMP + H2O <=> Adenosine + Orthophosphate (R01562, EC 3.1.3.6). Catalysed by 5'/3'-nucleotidase: LX00_13290.
3'-UMP <=> Uridine. 3'-UMP + H2O <=> Uridine + Orthophosphate (R01877, EC 3.1.3.6). Catalysed by 5'/3'-nucleotidase: LX00_13290.
Carbamate <=> Carbamoyl phosphate. ATP + Carbamate <=> ADP + Carbamoyl phosphate (R01395, EC 6.3.5.5). Catalysed by carbamoyl-phosphate synthase large subunit: carB; carbamoyl-phosphate synthase small subunit: LX00_14435.
L-Selenocysteine <=> L-Alanine + Hydrogen selenide. L-Selenocysteine + Reduced acceptor <=> Hydrogen selenide + L-Alanine + Acceptor (R03599, EC 4.4.1.16). Catalysed by cysteine desulfurase / selenocysteine lyase: LX00_07140.
Linoleate <=> Phosphatidylcholine. Phosphatidylcholine + H2O <=> 1-Acyl-sn-glycero-3-phosphocholine + Linoleate (R07064, EC 3.1.1.4). Catalysed by phospholipase A1/A2: LX00_10270.
Glutaminyl-tRNA <=> L-Glutamine. ATP + L-Glutamine + tRNA(Gln) <=> AMP + Diphosphate + Glutaminyl-tRNA (R03652, EC 6.1.1.18). Catalysed by glutaminyl-tRNA synthetase: LX00_11410.
Aminoacetone <=> Methylglyoxal. Aminoacetone + H2O + Oxygen <=> Methylglyoxal + Ammonia + Hydrogen peroxide (R02529, EC 1.4.3.21). Catalysed by primary-amine oxidase: tynA.
Phylloquinone <=> Phylloquinol. Phylloquinone + NADH + H+ <=> Phylloquinol + NAD+ (R03816, EC 1.6.5.2). Catalysed by NAD(P)H dehydrogenase (quinone): LX00_15160; NAD(P)H dehydrogenase (quinone): LX00_03930, LX00_14610, LX00_16280.
Glutaminyl-tRNA <=> L-Glutamyl-tRNA(Gln). Glutaminyl-tRNA + L-Glutamate + Orthophosphate + ADP <=> L-Glutamyl-tRNA(Gln) + L-Glutamine + ATP + H2O (R03905, EC 6.3.5.7). Catalysed by aspartyl-tRNA(Asn)/glutamyl-tRNA(Gln) amidotransferase subunit A: LX00_15220; aspartyl-tRNA(Asn)/glutamyl-tRNA(Gln) amidotransferase subunit B: gatB (LX00_15225); aspartyl-tRNA(Asn)/glutamyl-tRNA(Gln) amidotransferase subunit C: LX00_15215.
3'-CMP <=> Cytidine. 3'-CMP + H2O <=> Cytidine + Orthophosphate (R02370, EC 3.1.3.6). Catalysed by 5'/3'-nucleotidase: LX00_13290.
3-Hydroxyisovaleryl-CoA <=> 3-Methylcrotonyl-CoA. 3-Hydroxyisovaleryl-CoA <=> 3-Methylcrotonyl-CoA + H2O (R04137, EC 4.2.1.17). Catalysed by enoyl-CoA hydratase: LX00_00700, LX00_06635, LX00_06890; 3-hydroxyacyl-CoA dehydrogenase / enoyl-CoA hydratase / 3-hydroxybutyryl-CoA epimerase: LX00_15585; 3-hydroxyacyl-CoA dehydrogenase / enoyl-CoA hydratase / 3-hydroxybutyryl-CoA epimerase / enoyl-CoA isomerase: fadB.
2-Aminoethylphosphonate <=> Phosphonoacetaldehyde. 2-Aminoethylphosphonate + Pyruvate <=> Phosphonoacetaldehyde + L-Alanine (R04152, EC 2.6.1.37). Catalysed by 2-aminoethylphosphonate-pyruvate transaminase: LX00_06810.
(2S,3S)-3-Hydroxy-2-methylbutanoyl-CoA <=> 2-Methylacetoacetyl-CoA. (2S,3S)-3-Hydroxy-2-methylbutanoyl-CoA + NAD+ <=> 2-Methylacetoacetyl-CoA + NADH + H+ (R04203, EC 1.1.1.35). Catalysed by 3-hydroxyacyl-CoA dehydrogenase / enoyl-CoA hydratase / 3-hydroxybutyryl-CoA epimerase: LX00_15585; 3-hydroxyacyl-CoA dehydrogenase / enoyl-CoA hydratase / 3-hydroxybutyryl-CoA epimerase / enoyl-CoA isomerase: fadB.
(2S,3S)-3-Hydroxy-2-methylbutanoyl-CoA <=> 2-Methylbut-2-enoyl-CoA. (2S,3S)-3-Hydroxy-2-methylbutanoyl-CoA <=> 2-Methylbut-2-enoyl-CoA + H2O (R04204, EC 4.2.1.17). Catalysed by enoyl-CoA hydratase: LX00_00700, LX00_06635, LX00_06890; 3-hydroxyacyl-CoA dehydrogenase / enoyl-CoA hydratase / 3-hydroxybutyryl-CoA epimerase: LX00_15585; 3-hydroxyacyl-CoA dehydrogenase / enoyl-CoA hydratase / 3-hydroxybutyryl-CoA epimerase / enoyl-CoA isomerase: fadB.
2-Methylbut-2-enoyl-CoA <=> (S)-2-Methylbutanoyl-CoA. (S)-2-Methylbutanoyl-CoA + Acceptor <=> 2-Methylbut-2-enoyl-CoA + Reduced acceptor (R03172, EC 1.3.8.1, 1.3.8.7). Catalysed by butyryl-CoA dehydrogenase: LX00_00695; acyl-CoA dehydrogenase: LX00_08280, LX00_09850, LX00_10040, LX00_16160.
O-1-Alk-1-enyl-2-acyl-sn-glycero-3-phosphoethanolamine <=> 1-Alkenyl-2-acylglycerol. O-1-Alk-1-enyl-2-acyl-sn-glycero-3-phosphoethanolamine + H2O <=> 1-Alkenyl-2-acylglycerol + Ethanolamine phosphate (R07381, EC 3.1.4.3). Catalysed by phospholipase C: LX00_00410, LX00_11130.
Phenylpropanoate <=> cis-3-(Carboxy-ethyl)-3,5-cyclo-hexadiene-1,2-diol. Phenylpropanoate + Oxygen + NADH + H+ <=> cis-3-(Carboxy-ethyl)-3,5-cyclo-hexadiene-1,2-diol + NAD+ (R06782, EC 1.14.12.19). Catalysed by 3-phenylpropionate/trans-cinnamate dioxygenase ferredoxin reductase component: LX00_04780.
L-Selenocystathionine <=> Selenohomocysteine. L-Selenocystathionine + H2O <=> Selenohomocysteine + Ammonia + Pyruvate (R04941, EC 4.4.1.13). Catalysed by cysteine-S-conjugate beta-lyase: LX00_16560.
Selenohomocysteine <=> L-Selenomethionine. Selenohomocysteine + 5-Methyltetrahydropteroyltri-L-glutamate <=> L-Selenomethionine + Tetrahydropteroyltri-L-glutamate (R09365, EC 2.1.1.13, 2.1.1.14). Catalysed by 5-methyltetrahydrofolate--homocysteine methyltransferase: LX00_04885; 5-methyltetrahydropteroyltriglutamate--homocysteine methyltransferase: LX00_03370.
L-Selenomethionine <=> Selenomethionyl-tRNA(Met). ATP + L-Selenomethionine + tRNA(Met) <=> AMP + Diphosphate + Selenomethionyl-tRNA(Met) (R04773, EC 6.1.1.10). Catalysed by methionyl-tRNA synthetase: metG (LX00_03620).
Guanosine 3'-phosphate <=> Guanosine. Guanosine 3'-phosphate + H2O <=> Guanosine + Orthophosphate (R02148, EC 3.1.3.6). Catalysed by 5'/3'-nucleotidase: LX00_13290.
trans-3-Chloroallyl aldehyde <=> trans-3-Chloro-2-propene-1-ol. trans-3-Chloro-2-propene-1-ol + NAD+ <=> trans-3-Chloroallyl aldehyde + NADH + H+ (R05233, EC 1.1.1.1). Catalysed by alcohol dehydrogenase: LX00_11120, LX00_14600; S-(hydroxymethyl)glutathione dehydrogenase / alcohol dehydrogenase: LX00_09040; alcohol dehydrogenase: LX00_11370.
cis-3-Chloroallyl aldehyde <=> cis-3-Chloro-2-propene-1-ol. cis-3-Chloro-2-propene-1-ol + NAD+ <=> cis-3-Chloroallyl aldehyde + NADH + H+ (R05234, EC 1.1.1.1). Catalysed by alcohol dehydrogenase: LX00_11120, LX00_14600; S-(hydroxymethyl)glutathione dehydrogenase / alcohol dehydrogenase: LX00_09040; alcohol dehydrogenase: LX00_11370.
Adipyl-CoA <=> 5-Carboxy-2-pentenoyl-CoA. Adipyl-CoA + FAD <=> 5-Carboxy-2-pentenoyl-CoA + FADH2 (R06943, EC 1.3.99.-). Catalysed by acyl-CoA dehydrogenase: LX00_06825, LX00_06895.
cis-2-Chloro-4-carboxymethylenebut-2-en-1,4-olide <=> 2-Chloromaleylacetate. cis-2-Chloro-4-carboxymethylenebut-2-en-1,4-olide + H2O <=> 2-Chloromaleylacetate (R05511, EC 3.1.1.45). Catalysed by carboxymethylenebutenolidase: LX00_08860, LX00_09320.
D-Galactarate <=> 5-Dehydro-4-deoxy-D-glucarate. D-Galactarate <=> 5-Dehydro-4-deoxy-D-glucarate + H2O (R05608, EC 4.2.1.42). Catalysed by galactarate dehydratase: LX00_05580.
(R,R)-Tartaric acid <=> 2-Hydroxy-3-oxosuccinate. (R,R)-Tartaric acid + NAD+ <=> 2-Hydroxy-3-oxosuccinate + NADH + H+ (R06180, EC 1.1.1.93). Catalysed by tartrate dehydrogenase/decarboxylase / D-malate dehydrogenase: LX00_04250.
1-(1-Alkenyl)-sn-glycero-3-phosphoethanolamine <=> O-1-Alk-1-enyl-2-acyl-sn-glycero-3-phosphoethanolamine. O-1-Alk-1-enyl-2-acyl-sn-glycero-3-phosphoethanolamine + H2O <=> 1-(1-Alkenyl)-sn-glycero-3-phosphoethanolamine + Carboxylate (R07379, EC 3.1.1.4). Catalysed by phospholipase A1/A2: LX00_10270.
2-Fluorobenzoate <=> 2-Fluorocyclohexadiene-cis,cis-1,2-diol-1-carboxylate. 2-Fluorobenzoate + NADH + H+ + Oxygen <=> 2-Fluorocyclohexadiene-cis,cis-1,2-diol-1-carboxylate + NAD+ (R08100, EC 1.14.12.10). Catalysed by benzoate/toluate 1,2-dioxygenase subunit alpha: LX00_05850; benzoate/toluate 1,2-dioxygenase subunit beta: LX00_05845; benzoate/toluate 1,2-dioxygenase reductase component: LX00_05840.
3-Fluorobenzoate <=> 5-Fluorocyclohexadiene-cis,cis-1,2-diol-1-carboxylate. 3-Fluorobenzoate + NADH + H+ + Oxygen <=> 5-Fluorocyclohexadiene-cis,cis-1,2-diol-1-carboxylate + NAD+ (R08109, EC 1.14.12.10). Catalysed by benzoate/toluate 1,2-dioxygenase subunit alpha: LX00_05850; benzoate/toluate 1,2-dioxygenase subunit beta: LX00_05845; benzoate/toluate 1,2-dioxygenase reductase component: LX00_05840.
5-Fluorocyclohexadiene-cis,cis-1,2-diol-1-carboxylate <=> 4-Fluorocatechol. 5-Fluorocyclohexadiene-cis,cis-1,2-diol-1-carboxylate + NAD+ <=> 4-Fluorocatechol + NADH + CO2 + H+ (R08112, EC 1.3.1.25). Catalysed by dihydroxycyclohexadiene carboxylate dehydrogenase: LX00_05835.
4-Fluorocatechol <=> 3-Fluoro-cis,cis-muconate. 4-Fluorocatechol + Oxygen <=> 3-Fluoro-cis,cis-muconate (R08115, EC 1.13.11.1). Catalysed by catechol 1,2-dioxygenase: LX00_09915.
3-Fluoro-cis,cis-muconate <=> 4-Fluoromuconolactone (R08116, EC 5.5.1.1). Catalysed by muconate cycloisomerase: LX00_09905.
4-Fluoromuconolactone <=> 2-Maleylacetate. 4-Fluoromuconolactone + H2O <=> 2-Maleylacetate + Hydrofluoric acid (R08121, EC 3.1.1.45). Catalysed by carboxymethylenebutenolidase: LX00_08860, LX00_09320.
4-Fluorobenzoate <=> 4-Fluorocyclohexadiene-cis,cis-1,2-diol-1-carboxylate. 4-Fluorobenzoate + NADH + H+ + Oxygen <=> 4-Fluorocyclohexadiene-cis,cis-1,2-diol-1-carboxylate + NAD+ (R08110, EC 1.14.12.10). Catalysed by benzoate/toluate 1,2-dioxygenase subunit alpha: LX00_05850; benzoate/toluate 1,2-dioxygenase subunit beta: LX00_05845; benzoate/toluate 1,2-dioxygenase reductase component: LX00_05840.
4-Fluorocyclohexadiene-cis,cis-1,2-diol-1-carboxylate <=> 4-Fluorocatechol. 4-Fluorocyclohexadiene-cis,cis-1,2-diol-1-carboxylate + NAD+ <=> 4-Fluorocatechol + NADH + CO2 + H+ (R08113, EC 1.3.1.25). Catalysed by dihydroxycyclohexadiene carboxylate dehydrogenase: LX00_05835.
FADH2 <=> FAD. FADH2 + NAD+ <=> FAD + NADH + H+ (R09748, EC 1.5.1.36). Catalysed by flavin-dependent trigonelline monooxygenase, reductase component: LX00_06725; 4-hydroxyphenylacetate 3-hydroxylase, reductase component: LX00_09695, LX00_09960.
Reduced riboflavin <=> Riboflavin. Reduced riboflavin + NAD+ <=> Riboflavin + NADH + H+ (R09750, EC 1.5.1.36). Catalysed by 4-hydroxyphenylacetate 3-hydroxylase, reductase component: LX00_09695, LX00_09960.
L-Allothreonine <=> L-2-Amino-3-oxobutanoic acid. L-Allothreonine + NADP+ <=> L-2-Amino-3-oxobutanoic acid + NADPH + H+ (R10851, EC 1.1.1.381). Catalysed by 3-hydroxy acid dehydrogenase / malonic semialdehyde reductase: LX00_13695.
(S)-2-Aminobutanoate <=> 2-Oxobutanoate. (S)-2-Aminobutanoate + 2-Oxoglutarate <=> 2-Oxobutanoate + L-Glutamate (R10991, EC 2.6.1.42). Catalysed by branched-chain amino acid aminotransferase: LX00_15845.
(S)-2-Aminobutanoate <=> gamma-L-Glutamyl-L-2-aminobutyrate. ATP + L-Glutamate + (S)-2-Aminobutanoate <=> ADP + Orthophosphate + gamma-L-Glutamyl-L-2-aminobutyrate (R10993, EC 6.3.2.2). Catalysed by glutamate---cysteine ligase: LX00_18210.
gamma-L-Glutamyl-L-2-aminobutyrate <=> Ophthalmate. ATP + gamma-L-Glutamyl-L-2-aminobutyrate + Glycine <=> ADP + Orthophosphate + Ophthalmate (R10994, EC 6.3.2.3). Catalysed by glutathione synthase: LX00_18035.
H. pylori KDO2-lipid IVA <=> Stearoyl-KDO2-lipid IVA. Octadecanoyl-[acyl-carrier protein] + H. pylori KDO2-lipid IVA <=> Stearoyl-KDO2-lipid IVA + Acyl-carrier protein (R12193, EC 2.3.1.-). Catalysed by Kdo2-lipid IVA lauroyltransferase/acyltransferase: LX00_02245, LX00_06160, LX00_14000.
Acyl-[acyl-carrier protein] + Malonyl-[acyl-carrier protein] <=> 3-Oxoacyl-[acyl-carrier protein] + CO2 + Acyl-carrier protein (R02768, EC 2.3.1.41). Catalysed by 3-oxoacyl-[acyl-carrier-protein] synthase I: LX00_04310.

Other genes on the map
LX00_10325: membrane protein [K00424; EC 7.1.1.7]
LX00_15715: acyl-CoA desaturase [K00507; EC 1.14.19.1]
LX00_00905: ATP synthase F0F1 subunit A [K02108]
LX00_00915: ATP synthase subunit B [K02109]
LX00_00910: ATP synthase subunit C [K02110]
LX00_00925: ATP F0F1 synthase subunit alpha [K02111; EC 7.1.2.2, 7.2.2.1]
LX00_00935: ATP synthase F0F1 subunit beta [K02112; EC 7.1.2.2, 7.2.2.1]
LX00_00920: ATP synthase F0F1 subunit delta [K02113]
LX00_00940: ATP synthase F0F1 subunit epsilon [K02114]
LX00_00930: ATP F0F1 synthase subunit gamma [K02115]
LX00_11715: cytochrome o ubiquinol oxidase subunit III [K02299]
LX00_11720: cytochrome o ubiquinol oxidase subunit IV [K02300]
LX00_17175: peptide ABC transporter permease [K03587; EC 3.4.16.4]
LX00_04990: peptidoglycan transglycosylase [K03814; EC 2.4.99.28]
LX00_13540: NADH dehydrogenase [K03885; EC 1.6.5.9]
LX00_12345: penicillin-binding protein [K05365; EC 2.4.99.28, 3.4.16.4]
LX00_17145: penicillin-binding protein [K05366; EC 2.4.99.28, 3.4.16.4]
LX00_05155: penicillin-binding protein [K05515; EC 3.4.16.4]
LX00_13305: D-alanyl-D-alanine carboxypeptidase [K07258; EC 3.4.16.4]
LX00_13535: D-alanyl-D-alanine carboxypeptidase [K07258; EC 3.4.16.4]
LX00_00395: fatty acid desaturase [K22769; EC 1.14.19.-]
LX00_13415: acyl-CoA desaturase [K22769; EC 1.14.19.-]
LX00_00390: oxidoreductase [K22770]
LX00_13420: oxidoreductase [K22770]

Modules complete in this genome
Valine/isoleucine biosynthesis, pyruvate => valine / 2-oxobutanoate => isoleucine (M00019)
Serine biosynthesis, glycerate-3P => serine (M00020)
Cysteine biosynthesis, serine => cysteine (M00021)
Shikimate pathway, phosphoenolpyruvate + erythrose-4P => chorismate (M00022)
Tryptophan biosynthesis, chorismate => tryptophan (M00023)
Phenylalanine biosynthesis, chorismate => phenylpyruvate => phenylalanine (M00024)
Tetrahydrofolate biosynthesis, GTP => THF (M00126)
Ornithine biosynthesis, glutamate => ornithine (M00028)
De novo purine biosynthesis, PRPP + glutamine => IMP (M00048)
Adenine ribonucleotide biosynthesis, IMP => ADP,ATP (M00049)
Guanine ribonucleotide biosynthesis, IMP => GDP,GTP (M00050)
Pyrimidine ribonucleotide biosynthesis, UMP => UDP/UTP,CDP/CTP (M00052)
Deoxyribonucleotide biosynthesis, ADP/GDP/CDP/UDP => dATP/dGTP/dCTP/dUTP (M00053)
Tyrosine biosynthesis, chorismate => arogenate => tyrosine (M00040)
beta-Oxidation, acyl-CoA synthesis (M00086)
CMP-KDO biosynthesis, ribulose-5P => CMP-KDO (M00063)
Cytochrome bd ubiquinol oxidase (M00153)
Histidine degradation, histidine => N-formiminoglutamate => glutamate (M00045)
NADH:quinone oxidoreductase, prokaryotes (M00144)
Succinate dehydrogenase, prokaryotes (M00149)
Citrate cycle, first carbon oxidation, oxaloacetate => 2-oxoglutarate (M00010)
Citrate cycle, second carbon oxidation, 2-oxoglutarate => oxaloacetate (M00011)
Glyoxylate cycle (M00012)
Gluconeogenesis, oxaloacetate => fructose-6P (M00003)
PRPP biosynthesis, ribose-5P => PRPP (M00005)
Glutathione biosynthesis, glutamate => glutathione (M00118)
Pentose phosphate pathway, non-oxidative phase, fructose-6P => ribose-5P (M00007)
Citrate cycle (TCA cycle, Krebs cycle) (M00009)
Proline biosynthesis, glutamate => proline (M00015)
Lysine biosynthesis, succinyl-DAP pathway, aspartate => lysine (M00016)
Threonine biosynthesis, aspartate => homoserine => threonine (M00018)
Coenzyme A biosynthesis, pantothenate => CoA (M00120)
Heme biosynthesis, plants and bacteria, glutamate => heme (M00121)
Biotin biosynthesis, pimeloyl-ACP/CoA => biotin (M00123)
Homoprotocatechuate degradation, homoprotocatechuate => 2-oxohept-3-enedioate (M00533)
Purine degradation, xanthine => urea (M00546)
Benzene degradation, benzene => catechol (M00548)
Betaine biosynthesis, choline => betaine (M00555)
Cytochrome o ubiquinol oxidase (M00417)
Benzoate degradation, benzoate => catechol / methylbenzoate => methylcatechol (M00551)
Anthranilate degradation, anthranilate => catechol (M00637)
Catechol ortho-cleavage, catechol => 3-oxoadipate (M00568)
Isoleucine biosynthesis, threonine => 2-oxobutanoate => isoleucine (M00570)
Pimeloyl-ACP biosynthesis, BioC-BioH pathway, malonyl-ACP => pimeloyl-ACP (M00572)
F-type ATPase, prokaryotes and chloroplasts (M00157)
Phosphate acetyltransferase-acetate kinase pathway, acetyl-CoA => acetate (M00579)
Leucine biosynthesis, 2-oxoisovalerate => 2-oxoisocaproate (M00432)
Fatty acid biosynthesis, elongation (M00083)
CAM (Crassulacean acid metabolism), dark (M00168)
Pyruvate oxidation, pyruvate => acetyl-CoA (M00307)
beta-Oxidation (M00087)
Phosphatidylethanolamine (PE) biosynthesis, PA => PS => PE (M00093)
Arginine biosynthesis, ornithine => arginine (M00844)
Siroheme biosynthesis, glutamyl-tRNA => siroheme (M00846)
Arginine succinyltransferase pathway, arginine => glutamate (M00879)
Lipoic acid biosynthesis, plants and bacteria, octanoyl-ACP => dihydrolipoyl-E2/H (M00881)
Pyrimidine deoxyribonucleotide biosynthesis, UDP => dTTP (M00938)
Hydroxyproline degradation, trans-4-hydroxy-L-proline => 2-oxoglutarate (M00948)
Proline degradation, proline => glutamate (M00970)
Guanine ribonucleotide degradation, GMP => Urate (M00959)
UDP-GlcNAc biosynthesis, prokaryotes, Fru-6P => UDP-GlcNAc (M00909)
Adenine ribonucleotide degradation, AMP => Urate (M00958)
Thiamine salvage pathway, HMP/HET => TMP (M00899)
UDP-MurNAc biosynthesis, Fru-6P => UDP-MurNAc (M00995)
PreQ1 biosynthesis, GTP => 7-Aminomethyl-7-deazaguanine (M00988)
UDP-MurNAc biosynthesis, anhMurNAc => UDP-MurNAc (M00996)
UDP-Galf biosynthesis, UDP-Glc => UDP-Galf (M01004)

Related pathways
Glycolysis / Gluconeogenesis; Citrate cycle (TCA cycle); Pentose phosphate pathway; Pentose and glucuronate interconversions; Fructose and mannose metabolism; Galactose metabolism; Ascorbate and aldarate metabolism; Fatty acid biosynthesis; Fatty acid degradation; Ubiquinone and other terpenoid-quinone biosynthesis; Oxidative phosphorylation; Arginine biosynthesis; Purine metabolism; Pyrimidine metabolism; Alanine, aspartate and glutamate metabolism; Glycine, serine and threonine metabolism; Monobactam biosynthesis; Cysteine and methionine metabolism; Valine, leucine and isoleucine degradation; Valine, leucine and isoleucine biosynthesis; Lysine biosynthesis; Lysine degradation; Arginine and proline metabolism; Carbapenem biosynthesis; Histidine metabolism; Tyrosine metabolism; Phenylalanine metabolism; Chlorocyclohexane and chlorobenzene degradation; Benzoate degradation; Fluorobenzoate degradation; Tryptophan metabolism; Phenylalanine, tyrosine and tryptophan biosynthesis; Novobiocin biosynthesis; beta-Alanine metabolism; Taurine and hypotaurine metabolism; Phosphonate and phosphinate metabolism; Selenocompound metabolism; Cyanoamino acid metabolism; D-Amino acid metabolism; Glutathione metabolism; Starch and sucrose metabolism; Amino sugar and nucleotide sugar metabolism; Streptomycin biosynthesis; Lipopolysaccharide biosynthesis; O-Antigen nucleotide sugar biosynthesis; Exopolysaccharide biosynthesis; Peptidoglycan biosynthesis; Teichoic acid biosynthesis; Glycerolipid metabolism; Inositol phosphate metabolism; Glycerophospholipid metabolism; Ether lipid metabolism; alpha-Linolenic acid metabolism; Pyruvate metabolism; Xylene degradation; Toluene degradation; Chloroalkane and chloroalkene degradation; Naphthalene degradation; Aminobenzoate degradation; Glyoxylate and dicarboxylate metabolism; Nitrotoluene degradation; Propanoate metabolism; Styrene degradation; Butanoate metabolism; C5-Branched dibasic acid metabolism; One carbon pool by folate; Methane metabolism; Carbon fixation by Calvin cycle; Other carbon fixation pathways; Thiamine metabolism; Riboflavin metabolism; Vitamin B6 metabolism; Nicotinate and nicotinamide metabolism; Pantothenate and CoA biosynthesis; Biotin metabolism; Lipoic acid metabolism; Folate biosynthesis; Atrazine degradation; Porphyrin metabolism; Terpenoid backbone biosynthesis; Pinene, camphor and geraniol degradation; Nitrogen metabolism; Sulfur metabolism; Caprolactam degradation; Biosynthesis of various other secondary metabolites; Biosynthesis of various plant secondary metabolites; Biosynthesis of unsaturated fatty acids; Biosynthesis of siderophore group nonribosomal peptides
